MetaCyc:phytyl diphosphate biosynthesis in Arabidopsis thaliana
Subsystem of Model Exported from COBRA Toolbox (emilpaulitz/PCM), a genome-scale metabolic model of Arabidopsis thaliana. It holds 3 reactions and 10 genes.

1. tetrahydrogeranylgeranyl-diphosphate:NADP+ oxidoreductase, EC 1.3.1.-
   NADPH + H+, proton + Dihydrogeranylgeranyl diphosphate -> NADP+ + Tetrahydrogeranylgeranyl diphosphate  (chloroplast)
   Genes: POR C [At1g03630] or AT1G15710 [At1g15710] or AOR [At1g23740] or AT1G74470 [At1g74470] or MOD1 [At2g05990] or PYD1 [At3g17810] or AT4G13010 [At4g13010] or PORB [At4g27440] or PCB2 [At5g18660] or PORA [At5g54190]
   Note: Imported from aragem model, gpr from Uniprot

2. phytyl-diphosphate:NADP+ oxidoreductase, EC 1.3.1.-
   NADPH + Tetrahydrogeranylgeranyl diphosphate -> NADP+ + 2 H+, proton + [PR010401] Phytyl_diphosphate  (chloroplast)
   Genes: POR C [At1g03630] or AT1G15710 [At1g15710] or AOR [At1g23740] or AT1G74470 [At1g74470] or MOD1 [At2g05990] or PYD1 [At3g17810] or AT4G13010 [At4g13010] or PORB [At4g27440] or PCB2 [At5g18660] or PORA [At5g54190]
   Note: Imported from aragem model, gpr from Uniprot

3. dihydrogeranylgeranyl-diphosphate:NADP+ oxidoreductase, EC 1.3.1.-
   NADPH + 4 H+, proton + Geranylgeranyl_diphosphate -> NADP+ + Dihydrogeranylgeranyl diphosphate  (chloroplast)
   Genes: POR C [At1g03630] or AT1G15710 [At1g15710] or AOR [At1g23740] or AT1G74470 [At1g74470] or MOD1 [At2g05990] or PYD1 [At3g17810] or AT4G13010 [At4g13010] or PORB [At4g27440] or PCB2 [At5g18660] or PORA [At5g54190]
   Note: Imported from aragem model, gpr from Uniprot